Organism: Bos taurus
Category: Metabolite Pathway / Metabolic
Propagated by homology from SMP0034306

## Reactions among these elements
1. Dihydroxyacetone phosphate + NADH => Glycerol 3-phosphate + NAD; catalyst: Glycerol-3-phosphate dehydrogenase [NAD(+)], cytoplasmic (GPD1)
2. Eicosanoyl-CoA + Glycerol 3-phosphate => Coenzyme A + LysoPA(20:0/0:0); catalyst: Glycerol-3-phosphate acyltransferase (GNPAT)
3. LysoPA(20:0/0:0) + Isoeicosanoyl-CoA => Coenzyme A + PA(20:0/i-20:0); catalyst: 1-Acyl-sn-glycerol-3-phosphate acyltransferase (AGPAT1)
4. PA(20:0/i-20:0) + Water => DG(20:0/i-20:0/0:0) + Phosphate; catalyst: Phosphatidate phosphatase
5. DG(20:0/i-20:0/0:0) + Pentadecanoyl-CoA => TG(20:0/i-20:0/15:0) + Coenzyme A; catalyst: Diacylglycerol O-acyltransferase

## Proteins
Glycerol-3-phosphate dehydrogenase [NAD(+)], cytoplasmic (GPD1, Q5EA88)

## Metabolites
Coenzyme A; DG(20:0/i-20:0/0:0); Dihydroxyacetone phosphate; Eicosanoyl-CoA; Glycerol 3-phosphate; Hydrogen Ion; Isoeicosanoyl-CoA; LysoPA(20:0/0:0); NAD; NADH; PA(20:0/i-20:0); Pentadecanoyl-CoA; Phosphate; TG(20:0/i-20:0/15:0); Water

## Description
A triglyceride (TG, triacylglycerol, TAG, or triacylglyceride) is an ester derived from glycerol and three fatty acids. Triglycerides are the main constituents of body fat in humans and other animals, as well as vegetable fat. They are also present in the blood to enable the bidirectional transference of adipose fat and blood glucose from the liver, and are a major component of human skin oils. (Wikipedia) De novo biosynthesis of triglycerides is also known as the phosphatidic acid pathway, and it is mainly associated with the liver and adipose tissue. All membrane-localized enzymes are coloured dark green in the image. First, dihydroxyacetone phosphate (or glycerone phosphate) from glycolysis is used by the cytosolic enzyme glycerol-3-phosphate dehydrogenase [NAD(+)] to synthesize sn-glycerol 3-phosphate. Second, the mitochondrial outer membrane enzyme glycerol-3-phosphate acyltransferase esterifies an acyl-group to the sn-1 position of sn-glycerol 3-phosphate to form 1-acyl-sn-glycerol 3-phosphate (lysophosphatidic acid or LPA). The next three steps are localized to the endoplasmic reticulum membrane. The enzyme 1-acyl-sn-glycerol-3-phosphate acyltransferase converts LPA into phosphatidic acid (1,2-diacyl-sn-glycerol 3-phosphate) by esterifying an acyl-group to the sn-2 position of the glycerol backbone. Next, magnesium-dependent phosphatidate phosphatase catalyzes the conversion of phosphatidic acid into diacylglycerol. Last, the enzyme diacylglycerol O-acyltransferase synthesizes triacylglycerol from diacylglycerol and a fatty acyl-CoA.

## References
PMID 16305752, PMID 16276094, PMID 11860120, PMID 19393038, PMID 11827942, PMID 12077321

Pathway: De Novo Triacylglycerol Biosynthesis TG(20:0/i-20:0/15:0) (SMP0159993)